One subsystem of AGORA2 Escherichia coli p0305293 1, a genome-scale metabolic model of Escherichia coli p0305293 1, version 2.01: 18 reactions and 8 genes.

1. Hydrolysis of L-alanyl-L-aspartate, EC 3.4.11.23
   L-alanyl-L-aspartate + H2O ⇌ L-alanine + L-aspartate  (cytosol)
   Genes: ECP03052931_RS01680 or ECP03052931_RS26375 or ECP03052931_RS14425 or ECP03052931_RS05795 or ECP03052931_RS02175 or ECP03052931_RS05260 or ECP03052931_RS15085 or (ECP03052931_RS05260 or ECP03052931_RS25490)

2. Hydrolysis of L-alanyl-L-glutamine, EC 3.4.11.23
   L-alanyl-L-glutamine + H2O ⇌ L-alanine + L-glutamine  (cytosol)
   Genes: ECP03052931_RS01680 or ECP03052931_RS26375 or ECP03052931_RS14425 or ECP03052931_RS05795 or ECP03052931_RS02175 or ECP03052931_RS05260 or ECP03052931_RS15085 or (ECP03052931_RS25490 or ECP03052931_RS05260)

3. Hydrolysis of L-alanyl-L-glutamate, EC 3.4.11.23
   L-alanyl-L-glutamate + H2O ⇌ L-alanine + L-glutamate  (cytosol)
   Genes: ECP03052931_RS01680 or ECP03052931_RS26375 or ECP03052931_RS14425 or ECP03052931_RS05795 or ECP03052931_RS02175 or ECP03052931_RS05260 or ECP03052931_RS15085 or (ECP03052931_RS25490 or ECP03052931_RS05260)

4. Hydrolysis of L-alanylglycine, EC 3.4.11.23
   L-alanylglycine + H2O ⇌ L-alanine + Glycine  (cytosol)
   Genes: ECP03052931_RS01680 or ECP03052931_RS26375 or ECP03052931_RS14425 or ECP03052931_RS05795 or ECP03052931_RS02175 or ECP03052931_RS05260 or ECP03052931_RS15085 or (ECP03052931_RS05260 or ECP03052931_RS25490)

5. Hydrolysis of L-alanyl-L-histidine, EC 3.4.11.23
   L-alanyl-L-histidine + H2O ⇌ L-alanine + L-histidine  (cytosol)
   Genes: ECP03052931_RS01680 or ECP03052931_RS26375 or ECP03052931_RS14425 or ECP03052931_RS05795 or ECP03052931_RS02175 or ECP03052931_RS05260 or ECP03052931_RS15085 or (ECP03052931_RS25490 or ECP03052931_RS05260)

6. Hydrolysis of L-alanyl-L-leucine, EC 3.4.11.23
   L-alanyl-L-leucine + H2O ⇌ L-alanine + L-leucine  (cytosol)
   Genes: ECP03052931_RS01680 or ECP03052931_RS26375 or ECP03052931_RS14425 or ECP03052931_RS05795 or ECP03052931_RS02175 or ECP03052931_RS05260 or ECP03052931_RS15085 or (ECP03052931_RS25490 or ECP03052931_RS05260)

7. Hydrolysis of L-alanyl-L-threonine, EC 3.4.11.23
   L-alanyl-L-threonine + H2O ⇌ L-alanine + L-threonine  (cytosol)
   Genes: ECP03052931_RS01680 or ECP03052931_RS26375 or ECP03052931_RS14425 or ECP03052931_RS05795 or ECP03052931_RS02175 or ECP03052931_RS05260 or ECP03052931_RS15085 or (ECP03052931_RS25490 or ECP03052931_RS05260)

8. Hydrolysis of L-methionyl-L-alanine, EC 3.4.11.23
   H2O + L-methionyl-L-alanine ⇌ L-alanine + L-methionine  (cytosol)
   Genes: ECP03052931_RS01680 or ECP03052931_RS26375 or ECP03052931_RS14425 or ECP03052931_RS05795 or ECP03052931_RS02175 or ECP03052931_RS05260 or ECP03052931_RS15085 or (ECP03052931_RS05260 or ECP03052931_RS25490)

9. Hydrolysis of Glycyl-L-methionine, EC 3.4.11.23
   Glycyl-L-methionine + H2O ⇌ Glycine + L-methionine  (cytosol)
   Genes: ECP03052931_RS01680 or ECP03052931_RS26375 or ECP03052931_RS14425 or ECP03052931_RS05795 or ECP03052931_RS02175 or ECP03052931_RS05260 or ECP03052931_RS15085 or (ECP03052931_RS05260 or ECP03052931_RS25490)

10. Hydrolysis of Glycyl-L-asparagine, EC 3.4.11.23
   Glycyl-L-asparagine + H2O ⇌ L-asparagine + Glycine  (cytosol)
   Genes: ECP03052931_RS01680 or ECP03052931_RS26375 or ECP03052931_RS14425 or ECP03052931_RS05795 or ECP03052931_RS02175 or ECP03052931_RS05260 or ECP03052931_RS15085 or (ECP03052931_RS05260 or ECP03052931_RS25490)

11. Hydrolysis of Glycyl-L-aspartate, EC 3.4.11.23
   Glycyl-L-aspartate + H2O ⇌ L-aspartate + Glycine  (cytosol)
   Genes: ECP03052931_RS01680 or ECP03052931_RS26375 or ECP03052931_RS14425 or ECP03052931_RS05795 or ECP03052931_RS02175 or ECP03052931_RS05260 or ECP03052931_RS15085 or (ECP03052931_RS25490 or ECP03052931_RS05260)

12. Hydrolysis of Glycyl-L-glutamine, EC 3.4.11.23
   Glycyl-L-glutamine + H2O ⇌ L-glutamine + Glycine  (cytosol)
   Genes: ECP03052931_RS01680 or ECP03052931_RS26375 or ECP03052931_RS14425 or ECP03052931_RS05795 or ECP03052931_RS02175 or ECP03052931_RS05260 or ECP03052931_RS15085 or (ECP03052931_RS25490 or ECP03052931_RS05260)

13. Hydrolysis of Glycyl-L-glutamate, EC 3.4.11.23
   Glycyl-L-glutamate + H2O ⇌ L-glutamate + Glycine  (cytosol)
   Genes: ECP03052931_RS01680 or ECP03052931_RS26375 or ECP03052931_RS14425 or ECP03052931_RS05795 or ECP03052931_RS02175 or ECP03052931_RS05260 or ECP03052931_RS15085 or (ECP03052931_RS05260 or ECP03052931_RS25490)

14. Hydrolysis of Glycylleucine, EC 3.4.11.2
   Glycylleucine + H2O ⇌ Glycine + L-leucine  (cytosol)
   Genes: ECP03052931_RS01680 or ECP03052931_RS26375 or ECP03052931_RS14425 or ECP03052931_RS05795 or ECP03052931_RS02175 or ECP03052931_RS05260 or ECP03052931_RS15085 or (ECP03052931_RS05260 or ECP03052931_RS25490)

15. Hydrolysis of Glycylphenylalanine, EC 3.4.11.2
   Glycylphenylalanine + H2O ⇌ Glycine + L-phenylalanine  (cytosol)
   Genes: ECP03052931_RS01680 or ECP03052931_RS26375 or ECP03052931_RS14425 or ECP03052931_RS05795 or ECP03052931_RS02175 or ECP03052931_RS05260 or ECP03052931_RS15085 or (ECP03052931_RS25490 or ECP03052931_RS05260)

16. Hydrolysis of Prolylglycine, EC 3.4.13.18
   Glycylproline + H2O ⇌ Glycine + L-proline  (cytosol)
   Genes: ECP03052931_RS01680 or ECP03052931_RS26375 or ECP03052931_RS14425 or ECP03052931_RS05795 or ECP03052931_RS02175 or ECP03052931_RS05260 or ECP03052931_RS15085 or (ECP03052931_RS25490 or ECP03052931_RS05260)

17. Hydrolysis of Glycyl-L-tyrosine, EC 3.4.11.23
   Glycyl-L-tyrosine + H2O ⇌ Glycine + L-tyrosine  (cytosol)
   Genes: ECP03052931_RS01680 or ECP03052931_RS26375 or ECP03052931_RS14425 or ECP03052931_RS05795 or ECP03052931_RS02175 or ECP03052931_RS05260 or ECP03052931_RS15085 or (ECP03052931_RS05260 or ECP03052931_RS25490)

18. Gly-Cys aminopeptidase
   Gly-Cys + H2O → L-cysteine + Glycine  (cytosol)
   Genes: ECP03052931_RS01680 or ECP03052931_RS26375 or ECP03052931_RS14425 or ECP03052931_RS05795 or ECP03052931_RS02175 or ECP03052931_RS05260 or ECP03052931_RS15085 or (ECP03052931_RS25490 or ECP03052931_RS05260)

Subsystem: Peptide metabolism